One subsystem of Results_151012_glucose_0.25_iMM904_NADcorrected_1127_FTHFLm_YPD (tlawrence3/Tasmanian-Devil), a genome-scale metabolic model of Saccharomyces cerevisiae S288C: 19 reactions and 17 genes.
The model file names no subsystems; reactions are grouped by the subsystem or pathway that their identifiers have in BiGG, VMH, KEGG or MetaCyc, so a group may be only a fragment of its pathway.

reaction | equation | compartment | EC | gene rule | PMID
3 Methyl 2 oxobutanoate decarboxylase | 3 Methyl 2 oxobutanoate + H -> 2_methylpropanal + CO2 | cytosol | 4.1.1.72 | PDC5 [YLR134W] or PDC1 [YLR044C] or (PDC6 [YGR087C] and PDC6 [YGR087C]) | -
Aldehyde dehydrogenase  isobutyl alcohol  NAD | 2_methylpropanal + H + Nicotinamide adenine dinucleotide reduced -> isobutyl_alcohol + NAD+ | cytosol | 1.1.1.1 | ADH4 [YGL256W] or ADH5 [YBR145W] or SFA1 [YDL168W] or ADH1 [YOL086C] or ADH2 [YMR303C] | -
Alcohol Acetyltransferase  isobutyl alcohol | Acetyl_CoA + isobutyl_alcohol -> Coenzyme_A + isobutyl_acetate | cytosol | - | ATF1 [YOR377W] or ATF2 [YGR177C] | -
Isobutyl acetate hydrolyzing esterase | H2O + isobutyl_acetate -> Acetate + H + isobutyl_alcohol | cytosol | 3.1 | IAH1 [YOR126C] | -
3 Methyl 2 oxopentanoate decarboxylase | S 3 Methyl 2 oxopentanoate + H -> 2_methylbutyraldehyde + CO2 | cytosol | 4.1.1.72 | PDC1 [YLR044C] or THI3 [YDL080C] or PDC5 [YLR134W] or PDC6 [YGR087C] or ARO10 [YDR380W] | -
Aldehyde dehydrogenase  2 methylbutanol  NAD | 2_methylbutyraldehyde + H + Nicotinamide adenine dinucleotide reduced -> 2 methyl 1 butanol + NAD+ | cytosol | 1.1.1.1, 1.1.1.2 | ADH5 [YBR145W] or ADH2 [YMR303C] or SFA1 [YDL168W] or ADH4 [YGL256W] or ADH1 [YOL086C] | -
Alcohol Acetyltransferase  2 methylbutanol | 2 methyl 1 butanol + Acetyl_CoA -> 2 methylbutyl acetate + Coenzyme_A | cytosol | - | ATF1 [YOR377W] or ATF2 [YGR177C] | -
Aldehyde dehydrogenase  2 methylbutanol  NADP | 2_methylbutyraldehyde + H + Nicotinamide adenine dinucleotide phosphate reduced -> 2 methyl 1 butanol + NADP+ | cytosol | 1.1.1.2, 1.1.1.21 | YPR1 [YDR368W] or ADH6 [YMR318C] or CSG2 [YBR036C] | -
Aldehyde dehydrogenase  2 methylbutanol  NAD   mitochondrial | 2_methylbutyraldehyde + H + Nicotinamide adenine dinucleotide reduced -> 2 methyl 1 butanol + NAD+ | mitochondrion | 1.1.1.1, 1.1.1.2 | ADH3 [YMR083W] | -
Aldehyde dehydrogenase  isobutyl alcohol  NAD   mitochondrial | 2_methylpropanal + H + Nicotinamide adenine dinucleotide reduced -> isobutyl_alcohol + NAD+ | mitochondrion | 1.1.1.1 | ADH3 [YMR083W] | -
Aldehyde dehydrogenase  2 phenylethanol  NAD | H + Nicotinamide adenine dinucleotide reduced + Phenylacetaldehyde -> 2_phenylethanol + NAD+ | cytosol | 1.1.1.1, 1.1.1.90 | ADH4 [YGL256W] or ADH2 [YMR303C] or SFA1 [YDL168W] or ADH1 [YOL086C] or ADH5 [YBR145W] | -
Alcohol Acetyltransferase  Phenylethanol alcohol | 2_phenylethanol + Acetyl_CoA -> Coenzyme_A + Phenethyl_acetate | cytosol | 2.3.1.224 | ATF1 [YOR377W] or ATF2 [YGR177C] | -
Aldehyde dehydrogenase  2 phenylethanol  NAD   mitochondrial | H + Nicotinamide adenine dinucleotide reduced + Phenylacetaldehyde -> 2_phenylethanol + NAD+ | mitochondrion | 1.1.1.1, 1.1.1.90 | ADH3 [YMR083W] | -
Aldehyde dehydrogenase  tryptophol  NAD | H + Indole 3 acetaldehyde + Nicotinamide adenine dinucleotide reduced -> Indole 3 ethanol + NAD+ | cytosol | 1.1.1.190 | ADH4 [YGL256W] or SFA1 [YDL168W] or ADH2 [YMR303C] or ADH5 [YBR145W] or ADH1 [YOL086C] | -
Aldehyde dehydrogenase  tryptophol  NAD   mitochondrial | H + Indole 3 acetaldehyde + Nicotinamide adenine dinucleotide reduced -> Indole 3 ethanol + NAD+ | mitochondrion | 1.1.1.190 | ADH3 [YMR083W] | -
Isoamyl acetate hydrolyzing esterase | H2O + isoamyl_acetate -> Acetate + H + Isoamyl_alcohol | cytosol | 3.1 | IAH1 [YOR126C] | -
Alcohol Acetyltransferase  isoamyl alcohol | Acetyl_CoA + Isoamyl_alcohol -> Coenzyme_A + isoamyl_acetate | cytosol | 2.3.1.84 | ATF1 [YOR377W] or ATF2 [YGR177C] | -
Ethyl acetate hydrolyzing esterase | Acetic_ester + H2O -> Acetate + Ethanol + H | cytosol | - | IAH1 [YOR126C] | -
Alcohol Acetyltransferase  ethanol | Acetyl_CoA + Ethanol -> Acetic_ester + Coenzyme_A | cytosol | - | ATF1 [YOR377W] or ATF2 [YGR177C] | -

Genes: PDC5, PDC1, PDC6, THI3, ARO10, IAH1, ADH5, ADH2, SFA1, ADH4, ADH1, ADH3, YPR1, ADH6, CSG2, ATF1, ATF2

Subsystem: Complex Alcohol Metabolism